Valine, leucine and isoleucine degradation - Paenibacillus sp. FSL P4-0081
KEGG pathway paen00280
Organism: Paenibacillus sp. FSL P4-0081 (Prokaryotes > Bacteria > Bacilli > Paenibacillus)
Projected from a reference pathway through KEGG orthologs, so not all of it need apply to this organism.
Class: Metabolism > Amino acid metabolism

## Reactions
L-Leucine <=> 4-Methyl-2-oxopentanoate. L-Leucine + 2-Oxoglutarate <=> 4-Methyl-2-oxopentanoate + L-Glutamate (R01090, EC 2.6.1.42). Catalysed by branched-chain amino acid aminotransferase: P40081_30100.
4-Methyl-2-oxopentanoate + Thiamin diphosphate => 3-Methyl-1-hydroxybutyl-ThPP. 4-Methyl-2-oxopentanoate + Thiamin diphosphate <=> 3-Methyl-1-hydroxybutyl-ThPP + CO2 (R07601, EC 1.2.4.4). Catalysed by 2-oxoisovalerate dehydrogenase E1 component subunit alpha: P40081_24375; 2-oxoisovalerate dehydrogenase E1 component subunit beta: P40081_24370.
3-Methyl-1-hydroxybutyl-ThPP + Enzyme N6-(lipoyl)lysine <=> [Dihydrolipoyllysine-residue (2-methylpropanoyl)transferase] S-(3-methylbutanoyl)dihydrolipoyllysine + Thiamin diphosphate (R07602, EC 1.2.4.4). Catalysed by 2-oxoisovalerate dehydrogenase E1 component subunit alpha: P40081_24375; 2-oxoisovalerate dehydrogenase E1 component subunit beta: P40081_24370.
[Dihydrolipoyllysine-residue (2-methylpropanoyl)transferase] S-(3-methylbutanoyl)dihydrolipoyllysine => 3-Methylbutanoyl-CoA + Enzyme N6-(dihydrolipoyl)lysine. 3-Methylbutanoyl-CoA + Enzyme N6-(dihydrolipoyl)lysine <=> CoA + [Dihydrolipoyllysine-residue (2-methylpropanoyl)transferase] S-(3-methylbutanoyl)dihydrolipoyllysine (R04097, EC 2.3.1.168). Catalysed by 2-oxoisovalerate dehydrogenase E2 component (dihydrolipoyl transacylase): P40081_24365.
Enzyme N6-(dihydrolipoyl)lysine => Enzyme N6-(lipoyl)lysine. Enzyme N6-(dihydrolipoyl)lysine + NAD+ <=> Enzyme N6-(lipoyl)lysine + NADH + H+ (R07618, EC 1.8.1.4). Catalysed by dihydrolipoyl dehydrogenase: P40081_24380, P40081_20545.
L-Leucine <=> 4-Methyl-2-oxopentanoate. L-Leucine + H2O + NAD+ <=> 4-Methyl-2-oxopentanoate + Ammonia + NADH + H+ (R01088, EC 1.4.1.9). Catalysed by leucine dehydrogenase: P40081_05680.
3-Methyl-2-oxobutanoic acid + Thiamin diphosphate => 2-Methyl-1-hydroxypropyl-ThPP. 3-Methyl-2-oxobutanoic acid + Thiamin diphosphate <=> 2-Methyl-1-hydroxypropyl-ThPP + CO2 (R07599, EC 1.2.4.4). Catalysed by 2-oxoisovalerate dehydrogenase E1 component subunit alpha: P40081_24375; 2-oxoisovalerate dehydrogenase E1 component subunit beta: P40081_24370.
2-Methyl-1-hydroxypropyl-ThPP + Enzyme N6-(lipoyl)lysine <=> [Dihydrolipoyllysine-residue (2-methylpropanoyl)transferase] S-(2-methylpropanoyl)dihydrolipoyllysine + Thiamin diphosphate (R07600, EC 1.2.4.4). Catalysed by 2-oxoisovalerate dehydrogenase E1 component subunit alpha: P40081_24375; 2-oxoisovalerate dehydrogenase E1 component subunit beta: P40081_24370.
(S)-3-Methyl-2-oxopentanoic acid + Thiamin diphosphate => 2-Methyl-1-hydroxybutyl-ThPP. (S)-3-Methyl-2-oxopentanoic acid + Thiamin diphosphate <=> 2-Methyl-1-hydroxybutyl-ThPP + CO2 (R07603, EC 1.2.4.4). Catalysed by 2-oxoisovalerate dehydrogenase E1 component subunit alpha: P40081_24375; 2-oxoisovalerate dehydrogenase E1 component subunit beta: P40081_24370.
Enzyme N6-(lipoyl)lysine + 2-Methyl-1-hydroxybutyl-ThPP => [Dihydrolipoyllysine-residue (2-methylpropanoyl)transferase] S-(2-methylbutanoyl)dihydrolipoyllysine + Thiamin diphosphate. 2-Methyl-1-hydroxybutyl-ThPP + Enzyme N6-(lipoyl)lysine <=> [Dihydrolipoyllysine-residue (2-methylpropanoyl)transferase] S-(2-methylbutanoyl)dihydrolipoyllysine + Thiamin diphosphate (R07604, EC 1.2.4.4). Catalysed by 2-oxoisovalerate dehydrogenase E1 component subunit alpha: P40081_24375; 2-oxoisovalerate dehydrogenase E1 component subunit beta: P40081_24370.
[Dihydrolipoyllysine-residue (2-methylpropanoyl)transferase] S-(2-methylbutanoyl)dihydrolipoyllysine => (S)-2-Methylbutanoyl-CoA + Enzyme N6-(dihydrolipoyl)lysine. (S)-2-Methylbutanoyl-CoA + Enzyme N6-(dihydrolipoyl)lysine <=> CoA + [Dihydrolipoyllysine-residue (2-methylpropanoyl)transferase] S-(2-methylbutanoyl)dihydrolipoyllysine (R03174, EC 2.3.1.168). Catalysed by 2-oxoisovalerate dehydrogenase E2 component (dihydrolipoyl transacylase): P40081_24365.
Acetyl-CoA <=> Acetoacetyl-CoA. 2 Acetyl-CoA <=> CoA + Acetoacetyl-CoA (R00238, EC 2.3.1.9). Catalysed by acetyl-CoA C-acetyltransferase: P40081_22450, P40081_30580, P40081_25255.
[Dihydrolipoyllysine-residue (2-methylpropanoyl)transferase] S-(2-methylpropanoyl)dihydrolipoyllysine => 2-Methylpropanoyl-CoA + Enzyme N6-(dihydrolipoyl)lysine. 2-Methylpropanoyl-CoA + Enzyme N6-(dihydrolipoyl)lysine <=> CoA + [Dihydrolipoyllysine-residue (2-methylpropanoyl)transferase] S-(2-methylpropanoyl)dihydrolipoyllysine (R02662, EC 2.3.1.168). Catalysed by 2-oxoisovalerate dehydrogenase E2 component (dihydrolipoyl transacylase): P40081_24365.
(S)-Methylmalonate semialdehyde => Methylmalonate. (S)-Methylmalonate semialdehyde + NAD+ + H2O <=> Methylmalonate + NADH + H+ (R03869, EC 1.2.1.3). Catalysed by aldehyde dehydrogenase (NAD+): P40081_18440, P40081_35935.
L-Valine <=> 3-Methyl-2-oxobutanoic acid. L-Valine + 2-Oxoglutarate <=> 3-Methyl-2-oxobutanoic acid + L-Glutamate (R01214, EC 2.6.1.42). Catalysed by branched-chain amino acid aminotransferase: P40081_30100.
L-Valine <=> 3-Methyl-2-oxobutanoic acid. L-Valine + H2O + NAD+ <=> 3-Methyl-2-oxobutanoic acid + Ammonia + NADH + H+ (R01434, EC 1.4.1.9). Catalysed by leucine dehydrogenase: P40081_05680.
(R)-3-Amino-2-methylpropanoate <=> 2-Methyl-3-oxopropanoate. (R)-3-Amino-2-methylpropanoate + Pyruvate <=> 2-Methyl-3-oxopropanoate + L-Alanine (R02050, EC 2.6.1.40). Catalysed by alanine-glyoxylate transaminase / (R)-3-amino-2-methylpropionate-pyruvate transaminase: P40081_02890.
2-Methyl-3-oxopropanoate => Propanoyl-CoA. 2-Methyl-3-oxopropanoate + CoA + NAD+ <=> Propanoyl-CoA + CO2 + NADH + H+ (R00922, EC 1.2.1.27). Catalysed by malonate-semialdehyde dehydrogenase (acetylating) / methylmalonate-semialdehyde dehydrogenase: P40081_35705.
L-Isoleucine <=> (S)-3-Methyl-2-oxopentanoic acid. L-Isoleucine + 2-Oxoglutarate <=> (S)-3-Methyl-2-oxopentanoic acid + L-Glutamate (R02199, EC 2.6.1.42). Catalysed by branched-chain amino acid aminotransferase: P40081_30100.
